NAD metabolism in Blautia nov ERR2230064
Subsystem of AGORA2 Blautia nov ERR2230064, a genome-scale metabolic model of Blautia nov ERR2230064, version 2.01. It holds 15 reactions and 12 genes.

1. L-aspartate oxidase (ASPO1), EC 1.4.3.16
   L-aspartate + H2O + O2 -> Hydrogen peroxide + Ammonium + Oxaloacetate  (cytosol)
   Genes: ERR2230064.contigs.RAST.CDS.953
   MetaNetX MNXR81763

2. L-aspartate oxidase (ASPO5), EC 1.4.3.16
   L-aspartate + Fumarate -> H+ + Iminoaspartate + Succinate  (cytosol)

3. quinolinate synthase (QULNS), EC 4.1.99.-
   Dihydroxyacetone phosphate + Iminoaspartate -> 2 H2O + phosphate + quinolinate(2-)  (cytosol)
   Genes: ERR2230064.contigs.RAST.CDS.956
   MetaNetX MNXR84092

4. Nicotinate-Nucleotide Diphosphorylase (Carboxylating) (NNDPR), EC 2.4.2.19
   2 H+ + 5-Phospho-alpha-D-ribose 1-diphosphate + quinolinate(2-) -> CO2 + Nicotinate D-ribonucleotide + Diphosphate  (cytosol)
   Genes: ERR2230064.contigs.RAST.CDS.954
   Rhea 12736; KEGG R03348; MetaNetX MNXR101980

5. Nicotinate-Nucleotide Adenylyltransferase (NNATr), EC 2.7.7.1, 2.7.7.18
   ATP + H+ + Nicotinate D-ribonucleotide -> Deamino-NAD+ + Diphosphate  (cytosol)
   Genes: ERR2230064.contigs.RAST.CDS.3260
   Rhea 22863; KEGG R03005; MetaNetX MNXR101978

6. NAD synthase (nh3) (NADS1), EC 6.3.1.5, 6.3.5.1
   ATP + Deamino-NAD+ + Ammonium -> AMP + H+ + NAD+ + Diphosphate  (cytosol)
   Genes: ERR2230064.contigs.RAST.CDS.616
   Rhea 21191; KEGG R00189; MetaNetX MNXR101897

7. NAD Synthase (Glutamine-Hydrolysing) (NADS2), EC 6.3.5.1
   ATP + Deamino-NAD+ + L-glutamine + H2O -> AMP + L-glutamate + H+ + NAD+ + Diphosphate  (cytosol)
   Genes: ERR2230064.contigs.RAST.CDS.616
   Rhea 24387; KEGG R00257; MetaNetX MNXR97678

8. Nicotinate-nucleotide dimethylbenzimidazole phosphoribosyltransferase (NNDMBRT), EC 2.4.2.21
   5,6-Dimethylbenzimidazole + Nicotinate D-ribonucleotide -> N1-(5-Phospho-alpha-D-ribosyl)-5,6-dimethylbenzimidazole + H+ + Nicotinate  (cytosol)
   Genes: ERR2230064.contigs.RAST.CDS.2382
   MetaNetX MNXR3837

9. NAPRTase (NAPRT), EC 2.4.2.11
   H+ + Nicotinate + 5-Phospho-alpha-D-ribose 1-diphosphate -> Nicotinate D-ribonucleotide + Diphosphate  (cytosol)
   Genes: ERR2230064.contigs.RAST.CDS.323
   MetaNetX MNXR101910

10. Nicotinate D-Ribonucleotide Phosphohydrolase (NT5C), EC 3.1.3.-, 3.1.3.5
   H2O + Nicotinate D-ribonucleotide -> Nicotinate D-ribonucleoside + phosphate  (cytosol)
   Genes: ERR2230064.contigs.RAST.CDS.2755 or ERR2230064.contigs.RAST.CDS.2754 or ERR2230064.contigs.RAST.CDS.456
   Rhea 30938; KEGG R03346; MetaNetX MNXR102027

11. nucleotide phosphatase (NP1_r), EC 2.4.2.1
   H+ + Nicotinate + alpha-D-Ribose 1-phosphate <-> Nicotinate D-ribonucleoside + phosphate  (cytosol)
   Genes: ERR2230064.contigs.RAST.CDS.2649
   MetaNetX MNXR3856

12. L-aspartate oxidase (ASPO6), EC 1.4.3.16
   L-aspartate + O2 -> Hydrogen peroxide + H+ + Iminoaspartate  (cytosol)
   Genes: ERR2230064.contigs.RAST.CDS.953
   MetaNetX MNXR81767

13. NAD Kinase (NADK), EC 2.7.1.23
   ATP + NAD+ -> ADP + H+ + NADP+  (cytosol)
   Genes: ERR2230064.contigs.RAST.CDS.1686
   Rhea 18632; KEGG R00104; MetaNetX MNXR101882

14. NAD kinase (dTTP) (NADK2), EC 2.7.1.23
   dTTP + NAD+ -> dTDP + H+ + NADP+  (cytosol)
   Genes: ERR2230064.contigs.RAST.CDS.1686
   MetaNetX MNXR94325

15. Purine-Nucleoside Phosphorylase (PNP), EC 2.4.2.-, 2.4.2.1
   phosphate + N-Ribosylnicotinamide <-> H+ + Nicotinamide + alpha-D-Ribose 1-phosphate  (cytosol)
   Genes: ERR2230064.contigs.RAST.CDS.2649
   KEGG R02294; MetaNetX MNXR103048

Genes: ERR2230064.contigs.RAST.CDS.953, ERR2230064.contigs.RAST.CDS.1686, ERR2230064.contigs.RAST.CDS.616, ERR2230064.contigs.RAST.CDS.323, ERR2230064.contigs.RAST.CDS.3260, ERR2230064.contigs.RAST.CDS.2382, ERR2230064.contigs.RAST.CDS.954, ERR2230064.contigs.RAST.CDS.2649, ERR2230064.contigs.RAST.CDS.2755, ERR2230064.contigs.RAST.CDS.2754, ERR2230064.contigs.RAST.CDS.456, ERR2230064.contigs.RAST.CDS.956